# Microbial metabolism in diverse environments - Mycolicibacter sinensis (part 2 of 3)
KEGG pathway mjd01120
Organism: Mycolicibacter sinensis (Prokaryotes > Bacteria > Actinomycetota > Mycolicibacter)
Projected from a reference pathway through KEGG orthologs, so not all of it need apply to this organism.

Further reactions
- (3S)-3-Hydroxyadipyl-CoA <=> 3-Oxoadipyl-CoA. (3S)-3-Hydroxyadipyl-CoA + NAD+ <=> 3-Oxoadipyl-CoA + NADH + H+ (R06941, EC 1.1.1.157, 1.1.1.35). Catalysed by 3-hydroxybutyryl-CoA dehydrogenase: fadB2 (JDM601_0459); 3-hydroxyacyl-CoA dehydrogenase / enoyl-CoA hydratase / 3-hydroxybutyryl-CoA epimerase: fadB.
- 3-Oxoadipyl-CoA <=> Succinyl-CoA. Succinyl-CoA + Acetyl-CoA <=> CoA + 3-Oxoadipyl-CoA (R00829, EC 2.3.1.16). Catalysed by acetyl-CoA acyltransferase: JDM601_3396, fadA5, fadA6_1, JDM601_3842, fadA6_2, fadA6_3, ltp1, ltp1_1.
- Acetate <=> Acetyl-CoA. ATP + Acetate + CoA <=> AMP + Diphosphate + Acetyl-CoA (R00235, EC 6.2.1.1). Catalysed by acetyl-CoA synthetase: acs (JDM601_3945).
- 10-Formyltetrahydrofolate <=> 5,10-Methenyltetrahydrofolate. 5,10-Methenyltetrahydrofolate + H2O <=> 10-Formyltetrahydrofolate + H+ (R01655, EC 3.5.4.9). Catalysed by methylenetetrahydrofolate dehydrogenase (NADP+) / methenyltetrahydrofolate cyclohydrolase: folD (JDM601_3194).
- 5,10-Methenyltetrahydrofolate <=> 5,10-Methylenetetrahydrofolate. 5,10-Methylenetetrahydrofolate + NADP+ <=> 5,10-Methenyltetrahydrofolate + NADPH (R01220, EC 1.5.1.5). Catalysed by methylenetetrahydrofolate dehydrogenase (NADP+) / methenyltetrahydrofolate cyclohydrolase: folD.
- E-Phenylitaconyl-CoA <=> (2S)-[(R)-Hydroxy(phenyl)methyl]succinyl-CoA. E-Phenylitaconyl-CoA + H2O <=> (2S)-[(R)-Hydroxy(phenyl)methyl]succinyl-CoA (R05599, EC 4.2.1.180). Catalysed by (E)-benzylidenesuccinyl-CoA hydratase: echA16_1 (JDM601_3786).
- Maleic acid <=> Fumarate (R01087, EC 5.2.1.1). Catalysed by maleate isomerase: JDM601_2704.
- (2R)-3-Sulfolactate <=> 3-Sulfopyruvate. (2R)-3-Sulfolactate + NAD+ <=> 3-Sulfopyruvate + NADH + H+ (R07136, EC 1.1.1.37). Catalysed by malate dehydrogenase: mdh.
- 2-Hydroxycyclohexane-1-carbonyl-CoA <=> 2-Oxocyclohexane-1-carbonyl-CoA. 2-Hydroxycyclohexane-1-carbonyl-CoA + NAD+ <=> 2-Oxocyclohexane-1-carbonyl-CoA + NADH + H+ (R05582, EC 1.1.1.-). Catalysed by 2-hydroxycyclohexanecarboxyl-CoA dehydrogenase: JDM601_2942, JDM601_3480, JDM601_3557.
- 3-Oxopropanoate <=> Acetyl-CoA. 3-Oxopropanoate + CoA + NAD+ <=> Acetyl-CoA + CO2 + NADH + H+ (R00705, EC 1.2.1.18, 1.2.1.27). Catalysed by malonate-semialdehyde dehydrogenase (acetylating) / methylmalonate-semialdehyde dehydrogenase: mmsA (JDM601_3291).
- 3-Oxopropanoate <=> Acetyl-CoA. 3-Oxopropanoate + CoA + NADP+ <=> Acetyl-CoA + CO2 + NADPH + H+ (R00706, EC 1.2.1.18). Catalysed by malonate-semialdehyde dehydrogenase (acetylating) / methylmalonate-semialdehyde dehydrogenase: mmsA.
- D-Fructose 6-phosphate <=> D-Fructose 1,6-bisphosphate. ATP + D-Fructose 6-phosphate <=> ADP + D-Fructose 1,6-bisphosphate (R00756, EC 2.7.1.11). Catalysed by ATP-dependent phosphofructokinase / diphosphate-dependent phosphofructokinase: pfkA_1 (JDM601_0646), pfkA (JDM601_2732).
- 2-Oxo-2,3-dihydrofuran-5-acetate <=> 3-Oxoadipate. 2-Oxo-2,3-dihydrofuran-5-acetate + H2O <=> 3-Oxoadipate (R02991, EC 3.1.1.24). Catalysed by 3-oxoadipate enol-lactonase / 4-carboxymuconolactone decarboxylase: pip (JDM601_2716).
- Thiosulfate <=> Tetrathionate. 2 Thiosulfate + Decylubiquinone <=> Tetrathionate + Decylubiquinol (R07177, EC 1.8.5.2). Catalysed by thiosulfate dehydrogenase (quinone): JDM601_0259.
- Acetaldehyde <=> Acetate. Acetaldehyde + NAD+ + H2O <=> Acetate + NADH + H+ (R00710, EC 1.2.1.3). Catalysed by aldehyde dehydrogenase (NAD+): JDM601_0095, JDM601_0194, aldA_2 (JDM601_1113), aldA_2 (JDM601_3365), aldA (JDM601_3449), aldA (JDM601_3478), JDM601_3519, aldA (JDM601_3600), aldA (JDM601_3733), JDM601_3806, JDM601_4261.
- Acetaldehyde <=> Acetate. Acetaldehyde + NADP+ + H2O <=> Acetate + NADPH + H+ (R00711, EC 1.2.1.-). Catalysed by aldehyde dehydrogenase: JDM601_0444.
- Glycolate <=> Glyoxylate. Glycolate + Oxygen <=> Glyoxylate + Hydrogen peroxide (R00475, EC 1.1.3.15). Catalysed by glycolate dehydrogenase FAD-linked subunit: JDM601_1224, JDM601_1628.
- Glycolate <=> Glyoxylate. Glycolate + Acceptor <=> Glyoxylate + Reduced acceptor (R00476, EC 1.1.99.14). Catalysed by glycolate dehydrogenase FAD-linked subunit: JDM601_1224, JDM601_1628.
- Succinate + 2-Hydroxy-2,4-pentadienoate <=> 2-Hydroxy-6-oxonona-2,4-diene-1,9-dioate. 2-Hydroxy-2,4-pentadienoate + Succinate <=> 2-Hydroxy-6-oxonona-2,4-diene-1,9-dioate + H2O (R02603, EC 3.7.1.14). Catalysed by 2-hydroxy-6-oxonona-2,4-dienedioate hydrolase: bphD_1, JDM601_3489.
- (S)-Malate <=> Glyoxylate. (S)-Malate + CoA <=> Acetyl-CoA + H2O + Glyoxylate (R00472, EC 2.3.3.9). Catalysed by malate synthase: glcB (JDM601_1929).
- Pyruvate <=> Phosphoenolpyruvate. ATP + Pyruvate <=> ADP + Phosphoenolpyruvate (R00200, EC 2.7.1.40). Catalysed by pyruvate kinase: pykA (JDM601_2128).
- Phosphoenolpyruvate <=> Enolpyruvoyl-2-diphospho-5'-guanosine. Phosphoenolpyruvate + GTP <=> Enolpyruvoyl-2-diphospho-5'-guanosine + Diphosphate (R12646, EC 2.7.7.105). Catalysed by 2-phospho-L-lactate/phosphoenolpyruvate guanylyltransferase: JDM601_2686.
- Enolpyruvoyl-2-diphospho-5'-guanosine + 7,8-Didemethyl-8-hydroxy-5-deazariboflavin <=> Dehydro coenzyme F420-0. Enolpyruvoyl-2-diphospho-5'-guanosine + 7,8-Didemethyl-8-hydroxy-5-deazariboflavin <=> GMP + Dehydro coenzyme F420-0 (R12648, EC 2.7.8.28). Catalysed by LPPG:FO 2-phospho-L-lactate transferase: fbiA.
- Dehydro coenzyme F420-0 <=> Coenzyme F420-0. Coenzyme F420-0 + FMN <=> Dehydro coenzyme F420-0 + Reduced FMN (R12720, EC 1.3.8.17). Catalysed by dehydro coenzyme F420 reductase / coenzyme F420-0:L-glutamate ligase / coenzyme F420-1:gamma-L-glutamate ligase: fbiB.
- Pyruvate <=> Acetyl-CoA. Pyruvate + CoA + NAD+ <=> Acetyl-CoA + CO2 + NADH + H+ (R00209, EC 1.2.1.104). Catalysed by pyruvate dehydrogenase E1 component: aceE (JDM601_1654); dihydrolipoyl dehydrogenase: lpd (JDM601_0450); pyruvate dehydrogenase E2 component (dihydrolipoyllysine-residue acetyltransferase): sucB (JDM601_1688).
- Pyruvate + Succinate semialdehyde <=> 2,4-Dihydroxyhept-2-enedioate. Succinate semialdehyde + Pyruvate <=> 2,4-Dihydroxyhept-2-enedioate (R01647, EC 4.1.2.52). Catalysed by 4-hydroxy-2-oxoheptanedioate aldolase: JDM601_0113.
- Succinate semialdehyde <=> Succinate. Succinate semialdehyde + NAD+ + H2O <=> Succinate + NADH + H+ (R00713, EC 1.2.1.16). Catalysed by succinate-semialdehyde dehydrogenase / glutarate-semialdehyde dehydrogenase: gabD1, gabD2.
- Succinate semialdehyde <=> Succinate. Succinate semialdehyde + NADP+ + H2O <=> Succinate + NADPH + H+ (R00714, EC 1.2.1.16, 1.2.1.79). Catalysed by succinate-semialdehyde dehydrogenase / glutarate-semialdehyde dehydrogenase: gabD1, gabD2.
- (S)-3-Hydroxybutanoyl-CoA <=> Acetoacetyl-CoA. (S)-3-Hydroxybutanoyl-CoA + NADP+ <=> Acetoacetyl-CoA + NADPH + H+ (R01976, EC 1.1.1.157). Catalysed by 3-hydroxybutyryl-CoA dehydrogenase: fadB2.
- Oxaloacetate <=> Phosphoenolpyruvate. GTP + Oxaloacetate <=> GDP + Phosphoenolpyruvate + CO2 (R00431, EC 4.1.1.32). Catalysed by phosphoenolpyruvate carboxykinase (GTP): pckA (JDM601_0174).
- Oxaloacetate <=> Phosphoenolpyruvate. ITP + Oxaloacetate <=> IDP + Phosphoenolpyruvate + CO2 (R00726, EC 4.1.1.32). Catalysed by phosphoenolpyruvate carboxykinase (GTP): pckA.
- Adipyl-CoA <=> 5-Carboxy-2-pentenoyl-CoA. Adipyl-CoA + FAD <=> 5-Carboxy-2-pentenoyl-CoA + FADH2 (R06943, EC 1.3.99.-). Catalysed by acyl-CoA dehydrogenase: fadE (JDM601_3411).
- L-Glutamate <=> L-Glutamine. 2 L-Glutamate + NADP+ <=> L-Glutamine + 2-Oxoglutarate + NADPH + H+ (R00114, EC 1.4.1.13). Catalysed by glutamate synthase (NADPH) large chain: gltB; glutamate synthase (NADPH) small chain: gltD.
- L-Glutamate <=> 2-Oxoglutarate. L-Glutamate + NAD+ + H2O <=> 2-Oxoglutarate + Ammonia + NADH + H+ (R00243, EC 1.4.1.2). Catalysed by glutamate dehydrogenase: gdh (JDM601_1432).
- 2-Oxoglutarate <=> Succinyl-CoA. 2-Oxoglutarate + CoA + NAD+ <=> Succinyl-CoA + CO2 + NADH + H+ (R08549, EC 1.2.1.105). Catalysed by dihydrolipoyl dehydrogenase: lpd; multifunctional 2-oxoglutarate metabolism enzyme: kgd (JDM601_1216).
- L-Glutamate <=> 4-Aminobutanoate. L-Glutamate <=> 4-Aminobutanoate + CO2 (R00261, EC 4.1.1.15). Catalysed by glutamate decarboxylase: gadB (JDM601_3245).
- 4-Aminobutanoate <=> Succinate semialdehyde. 4-Aminobutanoate + 2-Oxoglutarate <=> Succinate semialdehyde + L-Glutamate (R01648, EC 2.6.1.19). Catalysed by 4-aminobutyrate aminotransferase / (S)-3-amino-2-methylpropionate transaminase / 5-aminovalerate transaminase: gabT.
- L-Glutamate <=> L-Glutamyl-tRNA(Glu). tRNA(Glu) + L-Glutamate + ATP <=> L-Glutamyl-tRNA(Glu) + Diphosphate + AMP (R05578, EC 6.1.1.17). Catalysed by glutamyl-tRNA synthetase: gltX (JDM601_2694).
- L-Glutamyl-tRNA(Glu) <=> (S)-4-Amino-5-oxopentanoate. L-Glutamyl-tRNA(Glu) + NADPH + H+ <=> (S)-4-Amino-5-oxopentanoate + tRNA(Glu) + NADP+ (R04109, EC 1.2.1.70). Catalysed by glutamyl-tRNA reductase: hemA (JDM601_0504).
- (S)-4-Amino-5-oxopentanoate <=> 5-Aminolevulinate. 5-Aminolevulinate <=> (S)-4-Amino-5-oxopentanoate (R02272, EC 5.4.3.8). Catalysed by glutamate-1-semialdehyde 2,1-aminomutase: hemL (JDM601_0522).
- 5-Aminolevulinate <=> Porphobilinogen. 2 5-Aminolevulinate <=> Porphobilinogen + 2 H2O (R00036, EC 4.2.1.24). Catalysed by porphobilinogen synthase: hemB (JDM601_0507).
- Porphobilinogen <=> Hydroxymethylbilane. 4 Porphobilinogen + H2O <=> Hydroxymethylbilane + 4 Ammonia (R00084, EC 2.5.1.61). Catalysed by hydroxymethylbilane synthase: hemC (JDM601_0505).
- Hydroxymethylbilane <=> Uroporphyrinogen III. Hydroxymethylbilane <=> Uroporphyrinogen III + H2O (R03165, EC 4.2.1.75). Catalysed by uroporphyrinogen-III synthase: JDM601_0240; uroporphyrinogen III methyltransferase / synthase: hemD (JDM601_0506).
- Uroporphyrinogen III <=> Precorrin 2. 2 S-Adenosyl-L-methionine + Uroporphyrinogen III <=> 2 S-Adenosyl-L-homocysteine + Precorrin 2 (R03194, EC 2.1.1.107). Catalysed by uroporphyrin-III C-methyltransferase / precorrin-2 dehydrogenase / sirohydrochlorin ferrochelatase: cysG (JDM601_2571); uroporphyrinogen III methyltransferase / synthase: hemD.
- Precorrin 2 <=> Sirohydrochlorin. Precorrin 2 + NAD+ <=> Sirohydrochlorin + NADH + H+ (R03947, EC 1.3.1.76). Catalysed by uroporphyrin-III C-methyltransferase / precorrin-2 dehydrogenase / sirohydrochlorin ferrochelatase: cysG.
- Isocitrate <=> Glyoxylate. Isocitrate <=> Succinate + Glyoxylate (R00479, EC 4.1.3.1). Catalysed by isocitrate/methylisocitrate lyase: icl, aceAb.
- 3-Phospho-D-glycerate <=> 3-Phosphonooxypyruvate. 3-Phospho-D-glycerate + NAD+ <=> 3-Phosphonooxypyruvate + NADH + H+ (R01513, EC 1.1.1.95). Catalysed by D-3-phosphoglycerate dehydrogenase / 2-oxoglutarate reductase: serA1 (JDM601_2718).
- D-Fructose 6-phosphate <=> D-Erythrose 4-phosphate. D-Fructose 6-phosphate + Orthophosphate <=> Acetyl phosphate + D-Erythrose 4-phosphate + H2O (R00761, EC 4.1.2.22). Catalysed by xylulose-5-phosphate/fructose-6-phosphate phosphoketolase: xfp (JDM601_1953).
- D-Fructose 6-phosphate <=> D-Fructose 1,6-bisphosphate. Diphosphate + D-Fructose 6-phosphate <=> Orthophosphate + D-Fructose 1,6-bisphosphate (R00764, EC 2.7.1.90). Catalysed by ATP-dependent phosphofructokinase / diphosphate-dependent phosphofructokinase: pfkA_1, pfkA.
- D-Ribose 5-phosphate <=> 5-Phospho-alpha-D-ribose 1-diphosphate. ATP + D-Ribose 5-phosphate <=> AMP + 5-Phospho-alpha-D-ribose 1-diphosphate (R01049, EC 2.7.6.1). Catalysed by ribose-phosphate pyrophosphokinase: prsA (JDM601_0980).
- L-Serine <=> O-Acetyl-L-serine. L-Serine + Acetyl-CoA <=> O-Acetyl-L-serine + CoA (R00586, EC 2.3.1.30). Catalysed by serine O-acetyltransferase: cysE (JDM601_1668).
- Hydrogen sulfide + O-Acetyl-L-serine <=> Acetate + L-Cysteine. O-Acetyl-L-serine + Hydrogen sulfide <=> L-Cysteine + Acetate (R00897, EC 2.5.1.47). Catalysed by cysteine synthase: cysK1 (JDM601_1669), cysK (JDM601_3963).
- L-Serine <=> 5,10-Methylenetetrahydromethanopterin. L-Serine + 5,6,7,8-Tetrahydromethanopterin <=> 5,10-Methylenetetrahydromethanopterin + Glycine + H2O (R09099, EC 2.1.2.1). Catalysed by glycine hydroxymethyltransferase: glyA.
- 2-Phospho-D-glycerate <=> 3-Phospho-D-glycerate (R01518, EC 5.4.2.11). Catalysed by 2,3-bisphosphoglycerate-dependent phosphoglycerate mutase: gpmA (JDM601_0477).
- alpha-D-Glucose 6-phosphate <=> beta-D-Fructose 6-phosphate (R02740, EC 5.3.1.9). Catalysed by glucose-6-phosphate isomerase: pgi.
- Homogentisate <=> 4-Maleylacetoacetate. Homogentisate + Oxygen <=> 4-Maleylacetoacetate (R02519, EC 1.13.11.5). Catalysed by homogentisate 1,2-dioxygenase: JDM601_2851.
- 3,4-Dihydroxybenzoate <=> 3-Carboxy-cis,cis-muconate. 3,4-Dihydroxybenzoate + Oxygen <=> 3-Carboxy-cis,cis-muconate (R01631, EC 1.13.11.3). Catalysed by protocatechuate 3,4-dioxygenase, alpha subunit: JDM601_2714; protocatechuate 3,4-dioxygenase, beta subunit: JDM601_2713.
- Formate <=> CO2. Formate + NAD+ <=> H+ + CO2 + NADH (R00519, EC 1.17.1.9). Catalysed by formate dehydrogenase major subunit: JDM601_0277, JDM601_0278; formate dehydrogenase iron-sulfur subunit: hybA (JDM601_0276).
- S-(Hydroxymethyl)glutathione <=> S-Formylglutathione. S-(Hydroxymethyl)glutathione + NAD+ <=> S-Formylglutathione + NADH + H+ (R06983, EC 1.1.1.284). Catalysed by S-(hydroxymethyl)glutathione dehydrogenase / alcohol dehydrogenase: adhB (JDM601_0149), adhB (JDM601_3610).
- L-Aspartate 4-semialdehyde <=> (2S,4S)-4-Hydroxy-2,3,4,5-tetrahydrodipicolinate. L-Aspartate 4-semialdehyde + Pyruvate <=> (2S,4S)-4-Hydroxy-2,3,4,5-tetrahydrodipicolinate + H2O (R10147, EC 4.3.3.7). Catalysed by 4-hydroxy-tetrahydrodipicolinate synthase: dapA_1 (JDM601_2362), dapA (JDM601_2503).
- Ectoine <=> 5-Hydroxyectoine. Ectoine + 2-Oxoglutarate + Oxygen <=> 5-Hydroxyectoine + Succinate + CO2 (R08050, EC 1.14.11.55). Catalysed by ectoine hydroxylase: JDM601_2700.
- Pimeloyl-CoA <=> 6-Carboxyhex-2-enoyl-CoA. Pimeloyl-CoA + NAD+ <=> 6-Carboxyhex-2-enoyl-CoA + NADH + H+ (R05311, EC 1.3.1.62). Catalysed by pimeloyl-CoA dehydrogenase large subunit: fadE17_1 (JDM601_1498); pimeloyl-CoA dehydrogenase small subunit: fadE18_2 (JDM601_0851).
- 3-Hydroxypimeloyl-CoA <=> 3-Oxopimeloyl-CoA. 3-Hydroxypimeloyl-CoA + NAD+ <=> 3-Oxopimeloyl-CoA + NADH + H+ (R05305, EC 1.1.1.35). Catalysed by 3-hydroxyacyl-CoA dehydrogenase / enoyl-CoA hydratase / 3-hydroxybutyryl-CoA epimerase: fadB.
- 3-Oxopimeloyl-CoA <=> Glutaryl-CoA. 3-Oxopimeloyl-CoA + CoA <=> Glutaryl-CoA + Acetyl-CoA (R05586, EC 2.3.1.16). Catalysed by acetyl-CoA acyltransferase: JDM601_3396, fadA5, fadA6_1, JDM601_3842, fadA6_2, fadA6_3, ltp1, ltp1_1.
- Urea <=> HCO3- + Ammonia. Urea + 2 H2O <=> HCO3- + 2 Ammonia (R13420, EC 3.5.1.5). Catalysed by urease subunit alpha: ureC (JDM601_0272); urease subunit beta: ureB (JDM601_0273); urease subunit gamma: JDM601_0274.
- Ammonia <=> L-Glutamine. ATP + L-Glutamate + Ammonia <=> ADP + Orthophosphate + L-Glutamine (R00253, EC 6.3.1.2). Catalysed by glutamine synthetase: glnA2 (JDM601_1678), glnA1 (JDM601_1682), glnA3 (JDM601_2581), glnA1 (JDM601_4178).
- Acrylic acid <=> Acrylamide. Acrylic acid + Ammonia <=> Acrylamide + H2O (R05551, EC 3.5.1.4). Catalysed by amidase: amiB2 (JDM601_0485), amiA2 (JDM601_1562), amiC (JDM601_2609).
- 3'-Phosphoadenylyl sulfate <=> Adenylyl sulfate. 3'-Phosphoadenylyl sulfate + H2O <=> Adenylyl sulfate + Orthophosphate (R00508, EC 3.1.3.7). Catalysed by 3'(2'), 5'-bisphosphate nucleotidase: cysQ_1 (JDM601_1281), cysQ (JDM601_1771); bifunctional oligoribonuclease and PAP phosphatase NrnA: JDM601_2561.
- O-Succinyl-L-homoserine + Hydrogen sulfide <=> L-Homocysteine + Succinate (R01288, EC 2.5.1.48, 2.5.1.-). Catalysed by cystathionine gamma-synthase: metB (JDM601_1025); O-succinylhomoserine sulfhydrylase: metZ (JDM601_0369).
- Methanethiol <=> Dimethyl sulfide. S-Adenosyl-L-methionine + Methanethiol <=> S-Adenosyl-L-homocysteine + Dimethyl sulfide (R11546, EC 2.1.1.334). Catalysed by methanethiol S-methyltransferase: JDM601_1602.
- Thiosulfate <=> Sulfite. Thiosulfate + Cyanide ion <=> Sulfite + Thiocyanate (R01931, EC 2.8.1.1). Catalysed by thiosulfate/3-mercaptopyruvate sulfurtransferase: JDM601_1560, cysA2 (JDM601_3043), cysA2 (JDM601_3545).
- D-Glucose 1-phosphate <=> UDP-glucose. UTP + D-Glucose 1-phosphate <=> Diphosphate + UDP-glucose (R00289, EC 2.7.7.9). Catalysed by UTP--glucose-1-phosphate uridylyltransferase: galU (JDM601_0941).
- O-Phospho-L-serine <=> L-Serine. O-Phospho-L-serine + H2O <=> L-Serine + Orthophosphate (R00582, EC 3.1.3.3). Catalysed by phosphoserine phosphatase: serB2 (JDM601_2770).
- Ethanol <=> Acetaldehyde. Ethanol + NADP+ <=> Acetaldehyde + NADPH + H+ (R00746, EC 1.1.1.2). Catalysed by alcohol dehydrogenase (NADP+): adh (JDM601_2777).
- Ethanol <=> Acetaldehyde. Ethanol + NAD+ <=> Acetaldehyde + NADH + H+ (R00754, EC 1.1.1.1). Catalysed by alcohol dehydrogenase: adhC (JDM601_2391); S-(hydroxymethyl)glutathione dehydrogenase / alcohol dehydrogenase: adhB; alcohol dehydrogenase, propanol-preferring: adhA (JDM601_1950).
- D-Fructose 1-phosphate <=> Glycerone phosphate. D-Fructose 1-phosphate <=> Glycerone phosphate + D-Glyceraldehyde (R02568, EC 4.1.2.13). Catalysed by fructose-bisphosphate aldolase, class II: fba.
- alpha-D-Glucose <=> beta-D-Glucose (R01602, EC 5.1.3.3). Catalysed by aldose 1-epimerase: JDM601_0342.
- beta-D-Glucose <=> beta-D-Glucose 6-phosphate. ATP + beta-D-Glucose <=> ADP + beta-D-Glucose 6-phosphate (R01600, EC 2.7.1.2). Catalysed by glucokinase: JDM601_0673.
- beta-D-Glucose <=> beta-D-Glucose 6-phosphate. Polyphosphate + beta-D-Glucose <=> Polyphosphate + beta-D-Glucose 6-phosphate (R02187, EC 2.7.1.63). Catalysed by polyphosphate glucokinase: ppgK (JDM601_2443).
- alpha-D-Glucose <=> alpha-D-Glucose 6-phosphate. ATP + alpha-D-Glucose <=> ADP + alpha-D-Glucose 6-phosphate (R01786, EC 2.7.1.2). Catalysed by glucokinase: JDM601_0673.
- alpha-D-Glucose <=> alpha-D-Glucose 6-phosphate. Polyphosphate + alpha-D-Glucose <=> Polyphosphate + alpha-D-Glucose 6-phosphate (R02189, EC 2.7.1.63). Catalysed by polyphosphate glucokinase: ppgK.
- Butanal <=> Butanoyl-CoA. Butanal + CoA + NAD+ <=> Butanoyl-CoA + NADH + H+ (R01172, EC 1.2.1.10). Catalysed by acetaldehyde dehydrogenase: mhpF_1.
- Benzoyl phosphate <=> Benzoate. Benzoyl phosphate + H2O <=> Benzoate + Orthophosphate (R01421, EC 3.6.1.7). Catalysed by acylphosphatase: JDM601_2650.
- Cholesterol <=> Cholest-4-en-3-one. Cholesterol + Oxygen <=> Cholest-4-en-3-one + Hydrogen peroxide (R01459, EC 1.1.3.6). Catalysed by cholesterol oxidase: choD (JDM601_0848), choD (JDM601_3221).
- Cholest-4-en-3-one <=> Delta4-Dafachronic acid. Cholest-4-en-3-one + 6 Reduced ferredoxin + 6 H+ + 3 Oxygen <=> Delta4-Dafachronic acid + 6 Oxidized ferredoxin + 4 H2O (R11357, EC 1.14.15.29). Catalysed by cholest-4-en-3-one 26-monooxygenase: cyp125A7 (JDM601_2803), cyp125A7 (JDM601_3609), cyp125A7 (JDM601_3682), cyp125A7 (JDM601_3692), cyp125A7 (JDM601_3693).
- Delta4-Dafachronic acid <=> (25S)-3-Oxocholest-4-en-26-oyl-CoA. ATP + Delta4-Dafachronic acid + CoA <=> AMP + Diphosphate + (25S)-3-Oxocholest-4-en-26-oyl-CoA (R10770, EC 6.2.1.42). Catalysed by 3-oxocholest-4-en-26-oate---CoA ligase: JDM601_2408, fadD19_2 (JDM601_3360), JDM601_3390, fadD19_1 (JDM601_3648).
- (25S)-3-Oxocholest-4-en-26-oyl-CoA <=> 3-Oxocholest-4,24-dien-26-oyl-CoA. (25S)-3-Oxocholest-4-en-26-oyl-CoA + Acceptor <=> 3-Oxocholest-4,24-dien-26-oyl-CoA + Reduced acceptor (R13463, EC 1.3.99.-). Catalysed by 3-oxocholest-4-en-26-oyl-CoA dehydrogenase alpha subunit: fadE26 (JDM601_3635); 3-oxocholest-4-en-26-oyl-CoA dehydrogenase beta subunit: fadE27 (JDM601_3636).
- Cholest-4-en-3-one <=> (25R)-3-Oxocholest-4-en-26-oate. Cholest-4-en-3-one + 6 Reduced [2Fe-2S] ferredoxin + 3 Oxygen <=> (25R)-3-Oxocholest-4-en-26-oate + 6 Oxidized [2Fe-2S] ferredoxin + 4 H2O (R11361, EC 1.14.15.28). Catalysed by cholest-4-en-3-one 26-monooxygenase: cyp142A3 (JDM601_3652).
- (25R)-3-Oxocholest-4-en-26-oate <=> (25R)-3-Oxocholest-4-en-26-oyl-CoA. (25R)-3-Oxocholest-4-en-26-oate + ATP + CoA <=> (25R)-3-Oxocholest-4-en-26-oyl-CoA + AMP + Diphosphate (R13461, EC 6.2.1.42). Catalysed by 3-oxocholest-4-en-26-oate---CoA ligase: JDM601_2408, fadD19_2, JDM601_3390, fadD19_1.
- Pyridoxamine <=> Pyridoxal. Pyridoxamine + H2O + Oxygen <=> Pyridoxal + Ammonia + Hydrogen peroxide (R01710, EC 1.4.3.5). Catalysed by pyridoxamine 5'-phosphate oxidase: pdxH (JDM601_0814), pdxH (JDM601_1706).
- Pyridoxine <=> Pyridoxal. Pyridoxine + Oxygen <=> Pyridoxal + Hydrogen peroxide (R01711, EC 1.4.3.5). Catalysed by pyridoxamine 5'-phosphate oxidase: pdxH.
- L-Homoserine <=> O-Phospho-L-homoserine. ATP + L-Homoserine <=> ADP + O-Phospho-L-homoserine (R01771, EC 2.7.1.39). Catalysed by homoserine kinase: thrB (JDM601_1295).
- O-Phospho-L-homoserine <=> L-Threonine. O-Phospho-L-homoserine + H2O <=> L-Threonine + Orthophosphate (R01466, EC 4.2.3.1). Catalysed by threonine synthase: thrC (JDM601_1294).
- L-Homoserine <=> L-Aspartate 4-semialdehyde. L-Homoserine + NAD+ <=> L-Aspartate 4-semialdehyde + NADH + H+ (R01773, EC 1.1.1.3). Catalysed by homoserine dehydrogenase: thrA (JDM601_1293).
- L-Homoserine <=> L-Aspartate 4-semialdehyde. L-Homoserine + NADP+ <=> L-Aspartate 4-semialdehyde + NADPH + H+ (R01775, EC 1.1.1.3). Catalysed by homoserine dehydrogenase: thrA.
- L-Homoserine <=> O-Succinyl-L-homoserine. Succinyl-CoA + L-Homoserine <=> CoA + O-Succinyl-L-homoserine (R01777, EC 2.3.1.46). Catalysed by homoserine O-acetyltransferase/O-succinyltransferase: metX (JDM601_3190).
- Androstenedione <=> Androsta-1,4-diene-3,17-dione. Androstenedione + Acceptor <=> Androsta-1,4-diene-3,17-dione + Reduced acceptor (R09884, EC 1.3.99.4). Catalysed by 3-oxosteroid 1-dehydrogenase: JDM601_3456, JDM601_3683, JDM601_4271, JDM601_4274.
- Androsta-1,4-diene-3,17-dione <=> 9alpha-Hydroxyandrosta-1,4-diene-3,17-dione. Androsta-1,4-diene-3,17-dione + 2 Reduced ferredoxin + 2 H+ + Oxygen <=> 9alpha-Hydroxyandrosta-1,4-diene-3,17-dione + 2 Oxidized ferredoxin + H2O (R09860, EC 1.14.15.30). Catalysed by 3-ketosteroid 9alpha-monooxygenase subunit A: JDM601_1615, JDM601_3357, JDM601_3668, JDM601_4270; 3-ketosteroid 9alpha-monooxygenase subunit B: hmp (JDM601_3518), hmp (JDM601_3855), hmp (JDM601_4248).
- 3-Hydroxy-9,10-secoandrosta-1,3,5(10)-triene-9,17-dione <=> 3,4-Dihydroxy-9,10-secoandrosta-1,3,5(10)-triene-9,17-dione. 3-Hydroxy-9,10-secoandrosta-1,3,5(10)-triene-9,17-dione + Reduced FMN + Oxygen <=> 3,4-Dihydroxy-9,10-secoandrosta-1,3,5(10)-triene-9,17-dione + FMN + H2O (R09819, EC 1.14.14.12). Catalysed by 3-hydroxy-9,10-secoandrosta-1,3,5(10)-triene-9,17-dione monooxygenase: JDM601_1253, JDM601_2318, JDM601_3854, JDM601_4217, JDM601_4249.
- 3,4-Dihydroxy-9,10-secoandrosta-1,3,5(10)-triene-9,17-dione <=> 3-Hydroxy-5,9,17-trioxo-4,5:9,10-disecoandrosta-1(10),2-dien-4-oate. 3,4-Dihydroxy-9,10-secoandrosta-1,3,5(10)-triene-9,17-dione + Oxygen <=> 3-Hydroxy-5,9,17-trioxo-4,5:9,10-disecoandrosta-1(10),2-dien-4-oate (R04597, EC 1.13.11.25). Catalysed by 3,4-dihydroxy-9,10-secoandrosta-1,3,5(10)-triene-9,17-dione 4,5-dioxygenase: bphC (JDM601_3853), bphC (JDM601_4250).
